Cardiolipin Biosynthesis CL(a-15:0/a-15:0/19:0/a-25:0) (SMP0413625)

Organism: Mus musculus
Category: Metabolite Pathway / Metabolic

Description
Cardiolipin (CL) is an important component of the inner mitochondrial membrane where it constitutes about 20% of the total lipid composition. It is essential for the optimal function of numerous enzymes that are involved in mitochondrial energy metabolism (Wikipedia). Cardiolipin biosynthesis occurs mainly in the mitochondria, but there also exists an alternative synthesis route for CDP-diacylglycerol that takes place in the endoplasmic reticulum. This second route may supplement this pathway. All membrane-localized enzymes are coloured dark green in the image. First, dihydroxyacetone phosphate (or glycerone phosphate) from glycolysis is used by the cytosolic enzyme glycerol-3-phosphate dehydrogenase [NAD(+)] to synthesize sn-glycerol 3-phosphate. Second, the mitochondrial outer membrane enzyme glycerol-3-phosphate acyltransferase esterifies an acyl-group to the sn-1 position of sn-glycerol 3-phosphate to form 1-acyl-sn-glycerol 3-phosphate (lysophosphatidic acid or LPA). Third, the enzyme 1-acyl-sn-glycerol-3-phosphate acyltransferase converts LPA into phosphatidic acid (PA or 1,2-diacyl-sn-glycerol 3-phosphate) by esterifying an acyl-group to the sn-2 position of the glycerol backbone. PA is then transferred to the inner mitochondrial membrane to continue cardiolipin synthesis. Fourth, magnesium-dependent phosphatidate cytidylyltransferase catalyzes the conversion of PA into CDP-diacylglycerol. Fifth, CDP-diacylglycerol--glycerol-3-phosphate 3-phosphatidyltransferase synthesizes phosphatidylglycerophosphate (PGP). Sixth, phosphatidylglycerophosphatase and protein-tyrosine phosphatase dephosphorylates PGP to form phosphatidylglycerol (PG). Last, cardiolipin synthase catalyzes the synthesis of cardiolipin by transferring a phosphatidyl group from a second CDP-diacylglycerol to PG. It requires a divalent metal cation cofactor.

Reactions among these elements
1. Dihydroxyacetone phosphate + NADH => Glycerol 3-phosphate + NAD; enzyme: Glycerol-3-phosphate dehydrogenase [NAD(+)], cytoplasmic (Gpd1)

Proteins
Glycerol-3-phosphate dehydrogenase [NAD(+)], cytoplasmic (Gpd1, P13707); Glycerol-3-phosphate dehydrogenase [NAD(+)], cytoplasmic (Gpd1, Q5DTS5); 1-Acyl-sn-glycerol-3-phosphate acyltransferase epsilon (Agpat5, Q9D1E8); 1-acyl-sn-glycerol-3-phosphate acyltransferase epsilon (Agpat5, Q8CGN6); Phosphatidate cytidylyltransferase 2 (Cds2, Q99L43); Phosphatidate cytidylyltransferase 2 (Cds2, Q6NSU1); CDP-diacylglycerol--glycerol-3-phosphate 3-phosphatidyltransferase, mitochondrial (Pgs1, Q8BHF7); CDP-diacylglycerol--glycerol-3-phosphate 3-phosphatidyltransferase, mitochondrial (Pgs1, Q8R4R7); Phosphatidylglycerophosphatase and protein-tyrosine phosphatase 1 (Ptpmt1, Q66GT5); Phosphatidylglycerophosphatase and protein-tyrosine phosphatase 1 (Ptpmt1, Q9D622); Glycerol-3-phosphate acyltransferase; Cardiolipin synthase

Genes in the diagram
Gpam, Crls1

Metabolites
Anteisopentadecanoyl-CoA; CDP-DG(a-15:0/a-15:0); Coenzyme A; Cytidine monophosphate; Cytidine triphosphate; Dihydroxyacetone phosphate; Glycerol 3-phosphate; Hydrogen Ion; NAD; NADH; PG(16:0/16:0); Phosphate; Pyrophosphate; Water

References
PMID 3027100, PMID 3755721, PMID 3015943, PMID 1721057, PMID 16682971, PMID 16141072